One subsystem of AGORA2 Enterococcus faecalis ERV41, a genome-scale metabolic model of Enterococcus faecalis ERV41, version 2.01: 4 reactions and 8 genes.

reaction | equation | compartment | EC | gene rule | PMID
Adenine Phosphoribosyltransferase | Adenine + 5-Phospho-alpha-D-ribose 1-diphosphate => AMP + Diphosphate | cytosol | 2.4.2.7, 2.4.2.8 | WP_002357441.1 or HMPREF1334_RS09610 | -
Guanine Phosphoribosyltransferase | Guanine + 5-Phospho-alpha-D-ribose 1-diphosphate => GMP + Diphosphate | cytosol | 2.4.2.22, 2.4.2.7, 2.4.2.8 | HMPREF1334_RS08110 or WP_002356260.1 | -
Hypoxanthine Phosphoribosyltransferase (Hypoxanthine) | Hypoxanthine + 5-Phospho-alpha-D-ribose 1-diphosphate => IMP + Diphosphate | cytosol | 2.4.2.8 | HMPREF1334_RS08110 or WP_002356260.1 | -
uracil phosphoribosyltransferase | 5-Phospho-alpha-D-ribose 1-diphosphate + uracil => Diphosphate + UMP | cytosol | 2.4.2.9 | HMPREF1334_RS09450 and (HMPREF1334_RS09450 or WP_002356624.1 or WP_002379040.1 or HMPREF1334_RS18390) | -

Genes: WP_002357441.1, HMPREF1334_RS09610, HMPREF1334_RS08110, WP_002356260.1, HMPREF1334_RS09450, WP_002356624.1, WP_002379040.1, HMPREF1334_RS18390

Subsystem: Nucleotide salvage pathway